Citrate cycle (TCA cycle) in Segatella bryantii
Subsystem of 77095.0 (lanl/friendlyNets), a genome-scale metabolic model of Segatella bryantii. It holds 9 reactions and 10 genes.
The model file names no subsystems; reactions are grouped by the subsystem or pathway that their identifiers have in BiGG, VMH, KEGG or MetaCyc, so a group may be only a fragment of its pathway.

- H2CO3 + ATP + Pyruvate => ADP + Phosphate + Oxaloacetate + H+ in the cytosol. Pyruvate:carbon-dioxide ligase (ADP-forming) (EC 6.4.1.1), encoded by UKK75718.1.
- L-Malate + NAD <=> NADH + Oxaloacetate + H+ in the cytosol. (S)-malate:NAD+ oxidoreductase (EC 1.1.1.299, 1.1.1.37), encoded by UKK76103.1.
- H2O + Acetyl-CoA + Oxaloacetate => CoA + H+ + Citrate in the cytosol. acetyl-CoA:oxaloacetate C-acetyltransferase (thioester-hydrolysing) (EC 2.3.3.1, 2.3.3.16, 2.3.3.3), encoded by UKK75554.1.
- Citrate <=> H2O + cis-Aconitate in the cytosol. citrate hydro-lyase (cis-aconitate-forming) (EC 4.2.1.3, 4.2.1.4), encoded by UKK75555.1.
- Isocitrate <=> cis-Aconitate + H2O in the cytosol. isocitrate hydro-lyase (cis-aconitate-forming) (EC 4.2.1.3), encoded by UKK75555.1.
- L-Malate <=> H2O + Fumarate in the cytosol. (S)-malate hydro-lyase (fumarate-forming) (EC 4.2.1.2), encoded by UKK75968.1.
- Isocitrate + NADP <=> NADPH + H+ + Oxalosuccinate in the cytosol. Isocitrate:NADP+ oxidoreductase (decarboxylating) (EC 1.1.1.42), encoded by UKK76536.1.
- Oxalosuccinate + H+ => 2-Oxoglutarate + CO2 in the cytosol. oxalosuccinate carboxy-lyase (2-oxoglutarate-forming) (EC 1.1.1.42, 4.1.1.-), encoded by UKK76536.1.
- CoA + 2-Oxoglutarate + 2 Oxidizedferredoxin => CO2 + H+ + Succinyl-CoA + 2 Reducedferredoxin in the cytosol. 2-oxoglutarate:ferredoxin oxidoreductase (decarboxylating) (EC 1.2.7.3), encoded by UKK75183.1 or UKK75181.1 or UKK75182.1 or UKK75180.1.